One subsystem of GCF_022693575.1 (pascalaldo/bigg_models_data), a genome-scale metabolic model of an organism or community that the file does not name: 18 reactions and 21 genes.
The model file names no subsystems; reactions are grouped by the subsystem or pathway that their identifiers have in BiGG, VMH, KEGG or MetaCyc, so a group may be only a fragment of its pathway.

1. D-alanine-D-alanine ligase (reversible), EC 6.3.2.4
   2 D-Alanine + ATP <=> ADP + D-Alanyl-D-alanine + H+ + Phosphate  (cytosol)
   Genes: CLOINNGCF_022693575_01310 or CLOINNGCF_022693575_03680

2. UDP-N-acetylmuramoyl-L-alanyl-D-glutamyl-meso-2,6-diaminopimeloyl-D-alanyl-D-alanine synthetase, EC 6.3.2.10
   D-Alanyl-D-alanine + ATP + UDP-N-acetylmuramoyl-L-alanyl-D-gamma-glutamyl-meso-2,6-diaminopimelate => ADP + H+ + Phosphate + UDP-N-acetylmuramoyl-L-alanyl-D-glutamyl-meso-2,6-diaminopimeloyl-D-alanyl-D-alanine  (cytosol)
   Genes: CLOINNGCF_022693575_03675 or CLOINNGCF_022693575_07080

3. Phospho-N-acetylmuramoyl-pentapeptide-transferase (meso-2,6-diaminopimelate), EC 2.7.8.13
   Undecaprenyl phosphate + UDP-N-acetylmuramoyl-L-alanyl-D-glutamyl-meso-2,6-diaminopimeloyl-D-alanyl-D-alanine => Undecaprenyl-diphospho-N-acetylmuramoyl-L-alanyl-D-glutamyl-meso-2,6-diaminopimeloyl-D-alanyl-D-alanine + UMP  (cytosol)
   Genes: CLOINNGCF_022693575_11760

4. UDP-N-acetylglucosamine-N-acetylmuramyl-(pentapeptide)pyrophosphoryl-undecaprenol N-acetylglucosamine transferase, EC 2.4.1.227
   UDP-N-acetyl-D-glucosamine + Undecaprenyl-diphospho-N-acetylmuramoyl-L-alanyl-D-glutamyl-meso-2,6-diaminopimeloyl-D-alanyl-D-alanine => H+ + Undecaprenyl-diphospho-N-acetylmuramoyl-(N-acetylglucosamine)-L-ala-D-glu-meso-2,6-diaminopimeloyl-D-ala-D-ala + UDP  (cytosol)
   Genes: CLOINNGCF_022693575_08065

5. Fatty-acid-CoA thioesterase (tetradecanoate), EC 3.1.2.2
   H2O + Tetradecanoyl-CoA (n-C14:0CoA) => CoA + H+ + Tetradecanoate (n-C14:0)  (cytosol)

6. Glucosamine-1-phosphate N-acetyltransferase, EC 2.3.1.157, 2.3.1.4
   Acetyl-CoA + D-Glucosamine 1-phosphate => N-Acetyl-D-glucosamine 1-phosphate + CoA + H+  (cytosol)
   Genes: CLOINNGCF_022693575_05750 or CLOINNGCF_022693575_09480

7. UDP-N-acetylglucosamine diphosphorylase, EC 2.7.7.23
   N-Acetyl-D-glucosamine 1-phosphate + H+ + UTP => Diphosphate + UDP-N-acetyl-D-glucosamine  (cytosol)
   Genes: CLOINNGCF_022693575_05750 or CLOINNGCF_022693575_09480

8. UDP-N-acetylglucosamine 1-carboxyvinyltransferase, EC 2.5.1.7
   Phosphoenolpyruvate + UDP-N-acetyl-D-glucosamine => Phosphate + UDP-N-acetyl-3-O-(1-carboxyvinyl)-D-glucosamine  (cytosol)
   Genes: CLOINNGCF_022693575_08800

9. UDP-N-acetylenolpyruvoylglucosamine reductase, EC 1.3.1.98
   H+ + NADPH + UDP-N-acetyl-3-O-(1-carboxyvinyl)-D-glucosamine => NADP+ + UDP-N-acetylmuramate  (cytosol)
   Genes: CLOINNGCF_022693575_01515 or CLOINNGCF_022693575_08060

10. UDP-N-acetylmuramoyl-L-alanine synthetase, EC 6.3.2.8
   L-Alanine + ATP + UDP-N-acetylmuramate => ADP + H+ + Phosphate + UDP-N-acetylmuramoyl-L-alanine  (cytosol)
   Genes: CLOINNGCF_022693575_08185

11. UDP-N-acetylmuramoyl-L-alanyl-D-glutamate synthetase, EC 6.3.2.9
   ATP + D-Glutamate + UDP-N-acetylmuramoyl-L-alanine => ADP + H+ + Phosphate + UDP-N-acetylmuramoyl-L-alanyl-D-glutamate  (cytosol)
   Genes: CLOINNGCF_022693575_11765

12. UDP-N-acetylmuramoyl-L-alanyl-D-glutamyl-meso-2,6-diaminopimelate synthetase, EC 6.3.2.13
   Meso-2,6-Diaminoheptanedioate + ATP + UDP-N-acetylmuramoyl-L-alanyl-D-glutamate => ADP + H+ + Phosphate + UDP-N-acetylmuramoyl-L-alanyl-D-gamma-glutamyl-meso-2,6-diaminopimelate  (cytosol)
   Genes: CLOINNGCF_022693575_01160

13. UTP-glucose-1-phosphate uridylyltransferase (irreversible), EC 2.7.7.64, 2.7.7.9
   D-Glucose 1-phosphate + H+ + UTP => Diphosphate + UDPglucose  (cytosol)
   Genes: CLOINNGCF_022693575_05750

14. Glutamine-fructose-6-phosphate transaminase, EC 2.6.1.16
   D-Fructose 6-phosphate + L-Glutamine => D-Glucosamine 6-phosphate + L-Glutamate  (cytosol)
   Genes: CLOINNGCF_022693575_03055 or CLOINNGCF_022693575_13220 or CLOINNGCF_022693575_17155

15. Phosphoglucosamine mutase, EC 5.4.2.10
   D-Glucosamine 1-phosphate <=> D-Glucosamine 6-phosphate  (cytosol)
   Genes: CLOINNGCF_022693575_15510

16. Glutamate racemase, EC 5.1.1.3
   D-Glutamate <=> L-Glutamate  (cytosol)
   Genes: CLOINNGCF_022693575_15765

17. Myo-inositol 1-phosphatase, EC 3.1.3.25
   H2O + 1D-myo-Inositol 1-phosphate => Myo-Inositol + Phosphate  (cytosol)
   Genes: CLOINNGCF_022693575_14795

18. Undecaprenyl-diphosphatase
   H2O + Undecaprenyl diphosphate => H+ + Phosphate + Undecaprenyl phosphate  (cytosol)
   Genes: CLOINNGCF_022693575_11770

Genes: CLOINNGCF_022693575_01310, CLOINNGCF_022693575_03680, CLOINNGCF_022693575_05750, CLOINNGCF_022693575_09480, CLOINNGCF_022693575_03055, CLOINNGCF_022693575_13220, CLOINNGCF_022693575_17155, CLOINNGCF_022693575_15765, CLOINNGCF_022693575_14795, CLOINNGCF_022693575_11760, CLOINNGCF_022693575_15510, CLOINNGCF_022693575_01160, CLOINNGCF_022693575_08800, CLOINNGCF_022693575_08065, CLOINNGCF_022693575_11765, CLOINNGCF_022693575_08185, CLOINNGCF_022693575_01515, CLOINNGCF_022693575_08060, CLOINNGCF_022693575_11770, CLOINNGCF_022693575_03675, CLOINNGCF_022693575_07080

Subsystem: Cell Envelope Biosynthesis